525283.9 (emmamglass/PATHGENN): Chloroalkane and chloroalkene degradation
Organism: Fusobacterium nucleatum subsp. nucleatum ATCC 23726
3 reactions and 4 genes.
The model file names no subsystems; reactions are grouped by the subsystem or pathway that their identifiers have in BiGG, VMH, KEGG or MetaCyc, so a group may be only a fragment of its pathway.
Gene identifiers with a prefix, such as mbn:Mboo_1997, appear to be sequence matches in KEGG and can belong to other species.

- Ethyne + H2O + ATP + H+ + Reducedferredoxin ⇌ Ethylene + ADP + Phosphate + Oxidizedferredoxin in the cytosol. Reduced Ferredoxin:Acetylene Oxidoreductase (Atp-Hydrolysing) (EC 1.18.6.1), encoded by mbn:Mboo_1997 or dwd:DSCW_30950 or fnu:FN0303.
- cis-3-Chloroallyl aldehyde + H2O → cis-3-Chloroacrylic acid + 3 H+ in the cytosol. rxn06890 (EC 1.2.1.3), encoded by fhw:RN87_05310.
- 2-Chloroethanal + H2O + NAD ⇌ Chloroacetic acid + NADH + 2 H+ in the cytosol. Chloroacetaldehyde:NAD+ oxidoreductase (EC 1.2.1.-, 1.2.1.3), encoded by fhw:RN87_05310.

Genes: mbn:Mboo_1997, dwd:DSCW_30950, fnu:FN0303, fhw:RN87_05310